sucrose degradation I (sucrose phosphotransferase) in an organism or community that the file does not name
Subsystem of DL (cumbof/muODE), a genome-scale metabolic model of an organism or community that the file does not name. It holds 3 reactions and 1 gene.

reaction | equation | compartment | EC | gene rule | PMID
rxn00547_c0: ATP:D-fructose 6-phosphotransferase | ATP + D-Fructose => H+ + ADP + D-fructose-6-phosphate | cytosol | 2.7.1.1, 2.7.1.2 | CP102280_1_790 | -
rxn15081_c0: ATP:D-fructose 6-phosphotransferase | ATP + D-Fructose => H+ + ADP + 6-O-phosphonato-beta-D-fructofuranose | cytosol | 2.7.1.1, 2.7.1.2 | CP102280_1_790 | -
rxn15435_c0: ATP:D-fructose 6-phosphotransferase | ATP + FRUCTOSE => H+ + ADP + 6-O-phosphonato-beta-D-fructofuranose | cytosol | 2.7.1.1, 2.7.1.2 | CP102280_1_790 | -